Model Exported from COBRA Toolbox (CarolinSchulte/bacteroid-metabolism): genome-scale metabolic model of an organism or community that the file does not name
File bacteroid_ECM_sucrose.xml in the GitHub repository CarolinSchulte/bacteroid-metabolism.

The model has 238 reactions, 217 metabolites and 317 genes. Metabolites by compartment: cytosol_0 203, extracellular_0 14.

Subsystems (reactions, genes):
- Central carbon metabolism: 44, 51
- Tryptophan, tyrosine, phenylalanine metabolism: 21, 28
- Valine, leucine, isoleucine metabolism: 17, 10
- Arginine and proline metabolism: 16, 18
- Glycine, serine, threonine metabolism: 14, 14
- Sink reactions: 14, 0
- Histidine metabolism: 11, 12
- Other: 11, 16
- Transport reactions: 11, 30
- Methionine, cysteine, homoserine metabolism: 10, 11
- Lysine metabolism: 9, 11
- Demand reactions: 9, 0
- PHB metabolism: 6, 11
- Oxidative phosphorylation: 5, 36
- Purine metabolism: 5, 4
- Lipid metabolism - saturated fatty acids: 5, 15
- Co-factor metabolism: 4, 4
- Glutamine, glutamate, aspartate, asparagine, arginine, proline metabolism: 4, 5
- Polyphosphate: 4, 3
- GABA metabolism: 3, 6
- Glutathione metabolism: 3, 3
- Glycogen metabolism: 3, 6
- Lipid metabolism - glycerolipids: 2, 6
- Nitrogen fixation: 2, 16
- Lipid metabolism - unsaturated fatty acids: 2, 10
- Alanine metabolism: 1, 1
- myo-inositol catabolism: 1, 6
- Pyrimidine metabolism: 1, 2